Pathway: Peptidoglycan biosynthesis - Escherichia coli O6:K2:H1 CFT073 (UPEC)
KEGG pathway ecc00550
Organism: Escherichia coli O6:K2:H1 CFT073 (UPEC) (Prokaryotes > Bacteria > Enterobacteria > Escherichia)
The steps and any description are KEGG's general ones. This genome's genes are matched to them by orthology.
Class: Metabolism > Glycan biosynthesis and metabolism

Peptidoglycan is a macromolecule made of long aminosugar strands cross-linked by short peptides. It forms the cell wall in bacteria surrounding the cytoplasmic membrane. The glycan strands are typically comprised of repeating N-acetylglucosamine (GlcNAc) and N-acetylmuramic acid (MurNAc) disaccharides. Each MurNAc is linked to a peptide of three to five amino acid residues. Disaccharide subunits are first assembled on the cytoplasmic side of the bacterial membrane on a polyisoprenoid anchor (lipid I and II). Polymerization of disaccharide subunits by transglycosylases and cross-linking of glycan strands by transpeptidases occur on the other side of the membrane. Bacterial cell wall biosynthesis inhibitors form a major class of antibiotics.

Reactions
* UDP-N-acetyl-alpha-D-glucosamine => UDP-N-acetyl-3-(1-carboxyvinyl)-D-glucosamine. Phosphoenolpyruvate + UDP-N-acetyl-alpha-D-glucosamine <=> UDP-N-acetyl-3-(1-carboxyvinyl)-D-glucosamine + Orthophosphate (R00660, EC 2.5.1.7). Catalysed by UDP-N-acetylglucosamine 1-carboxyvinyltransferase: murA (c3947).
* UDP-N-acetyl-3-(1-carboxyvinyl)-D-glucosamine => UDP-N-acetylmuramate. UDP-N-acetylmuramate + NAD+ <=> UDP-N-acetyl-3-(1-carboxyvinyl)-D-glucosamine + NADH + H+ (R03191, EC 1.3.1.98). Catalysed by UDP-N-acetylmuramate dehydrogenase: murB (c4931).
* UDP-N-acetylmuramate => UDP-N-acetylmuramoyl-L-alanine. ATP + UDP-N-acetylmuramate + L-Alanine <=> ADP + Orthophosphate + UDP-N-acetylmuramoyl-L-alanine (R03193, EC 6.3.2.8). Catalysed by UDP-N-acetylmuramate--alanine ligase: murC (c0109).
* UDP-N-acetylmuramoyl-L-alanine => UDP-N-acetylmuramoyl-L-alanyl-D-glutamate. ATP + UDP-N-acetylmuramoyl-L-alanine + D-Glutamate <=> ADP + Orthophosphate + UDP-N-acetylmuramoyl-L-alanyl-D-glutamate (R02783, EC 6.3.2.9). Catalysed by UDP-N-acetylmuramoylalanine--D-glutamate ligase: murD (c0106).
* UDP-N-acetylmuramoyl-L-alanyl-gamma-D-glutamyl-L-lysine + D-Alanyl-D-alanine => UDPMurNAc(oyl-L-Ala-D-gamma-Glu-L-Lys-D-Ala-D-Ala). ATP + UDP-N-acetylmuramoyl-L-alanyl-gamma-D-glutamyl-L-lysine + D-Alanyl-D-alanine <=> ADP + Orthophosphate + UDPMurNAc(oyl-L-Ala-D-gamma-Glu-L-Lys-D-Ala-D-Ala) (R04573, EC 6.3.2.10). Catalysed by UDP-N-acetylmuramoyl-tripeptide--D-alanyl-D-alanine ligase: murF (c0104).
* UDPMurNAc(oyl-L-Ala-D-gamma-Glu-L-Lys-D-Ala-D-Ala) + di-trans,poly-cis-Undecaprenyl phosphate => MurAc(oyl-L-Ala-D-gamma-Glu-L-Lys-D-Ala-D-Ala)-diphospho-undecaprenol. UDPMurNAc(oyl-L-Ala-D-gamma-Glu-L-Lys-D-Ala-D-Ala) + di-trans,poly-cis-Undecaprenyl phosphate <=> UMP + MurAc(oyl-L-Ala-D-gamma-Glu-L-Lys-D-Ala-D-Ala)-diphospho-undecaprenol (R05629, EC 2.7.8.13). Catalysed by phospho-N-acetylmuramoyl-pentapeptide-transferase: mraY (c0105).
* MurAc(oyl-L-Ala-D-gamma-Glu-L-Lys-D-Ala-D-Ala)-diphospho-undecaprenol => Undecaprenyl-diphospho-N-acetylmuramoyl-(N-acetylglucosamine)-L-alanyl-gamma-D-glutamyl-L-lysyl-D-alanyl-D-alanine. MurAc(oyl-L-Ala-D-gamma-Glu-L-Lys-D-Ala-D-Ala)-diphospho-undecaprenol + UDP-N-acetyl-alpha-D-glucosamine <=> Undecaprenyl-diphospho-N-acetylmuramoyl-(N-acetylglucosamine)-L-alanyl-gamma-D-glutamyl-L-lysyl-D-alanyl-D-alanine + UDP (R05662, EC 2.4.1.227). Catalysed by UDP-N-acetylglucosamine--N-acetylmuramyl-(pentapeptide) pyrophosphoryl-undecaprenol N-acetylglucosamine transferase: murG (c0108).
* UDP-N-acetylmuramoyl-L-alanyl-D-glutamate => UDP-N-acetylmuramoyl-L-alanyl-gamma-D-glutamyl-meso-2,6-diaminopimelate. ATP + UDP-N-acetylmuramoyl-L-alanyl-D-glutamate + meso-2,6-Diaminoheptanedioate <=> ADP + Orthophosphate + UDP-N-acetylmuramoyl-L-alanyl-gamma-D-glutamyl-meso-2,6-diaminopimelate (R02788, EC 6.3.2.13). Catalysed by UDP-N-acetylmuramoyl-L-alanyl-D-glutamate--2,6-diaminopimelate ligase: murE (c0103).
* UDP-N-acetylmuramoyl-L-alanyl-gamma-D-glutamyl-meso-2,6-diaminopimelate + D-Alanyl-D-alanine => UDP-N-acetylmuramoyl-L-alanyl-D-glutamyl-6-carboxy-L-lysyl-D-alanyl-D-alanine. ATP + UDP-N-acetylmuramoyl-L-alanyl-gamma-D-glutamyl-meso-2,6-diaminopimelate + D-Alanyl-D-alanine <=> ADP + Orthophosphate + UDP-N-acetylmuramoyl-L-alanyl-D-glutamyl-6-carboxy-L-lysyl-D-alanyl-D-alanine (R04617, EC 6.3.2.10). Catalysed by UDP-N-acetylmuramoyl-tripeptide--D-alanyl-D-alanine ligase: murF.
* UDP-N-acetylmuramoyl-L-alanyl-D-glutamyl-6-carboxy-L-lysyl-D-alanyl-D-alanine + di-trans,poly-cis-Undecaprenyl phosphate => Undecaprenyl-diphospho-N-acetylmuramoyl-L-alanyl-D-glutamyl-meso-2,6-diaminopimeloyl-D-alanyl-D-alanine. UDP-N-acetylmuramoyl-L-alanyl-D-glutamyl-6-carboxy-L-lysyl-D-alanyl-D-alanine + di-trans,poly-cis-Undecaprenyl phosphate <=> UMP + Undecaprenyl-diphospho-N-acetylmuramoyl-L-alanyl-D-glutamyl-meso-2,6-diaminopimeloyl-D-alanyl-D-alanine (R05630, EC 2.7.8.13). Catalysed by phospho-N-acetylmuramoyl-pentapeptide-transferase: mraY.
* Undecaprenyl-diphospho-N-acetylmuramoyl-L-alanyl-D-glutamyl-meso-2,6-diaminopimeloyl-D-alanyl-D-alanine => Undecaprenyl-diphospho-N-acetylmuramoyl-(N-acetylglucosamine)-L-alanyl-D-glutamyl-meso-2,6-diaminopimeloyl-D-alanyl-D-alanine. Undecaprenyl-diphospho-N-acetylmuramoyl-L-alanyl-D-glutamyl-meso-2,6-diaminopimeloyl-D-alanyl-D-alanine + UDP-N-acetyl-alpha-D-glucosamine <=> Undecaprenyl-diphospho-N-acetylmuramoyl-(N-acetylglucosamine)-L-alanyl-D-glutamyl-meso-2,6-diaminopimeloyl-D-alanyl-D-alanine + UDP (R05032, EC 2.4.1.227). Catalysed by UDP-N-acetylglucosamine--N-acetylmuramyl-(pentapeptide) pyrophosphoryl-undecaprenol N-acetylglucosamine transferase: murG.
* UDP-N-acetyl-3-(1-carboxyvinyl)-D-glucosamine => UDP-N-acetylmuramate. UDP-N-acetylmuramate + NADP+ <=> UDP-N-acetyl-3-(1-carboxyvinyl)-D-glucosamine + NADPH + H+ (R03192, EC 1.3.1.98). Catalysed by UDP-N-acetylmuramate dehydrogenase: murB.
* D-Alanine <=> D-Alanyl-D-alanine. ATP + 2 D-Alanine <=> ADP + Orthophosphate + D-Alanyl-D-alanine (R01150, EC 6.3.2.4). Catalysed by D-alanine-D-alanine ligase: ddlB (c0110), ddlA (c0487).
* trans,trans-Farnesyl diphosphate => di-trans,poly-cis-Undecaprenyl diphosphate. trans,trans-Farnesyl diphosphate + 8 Isopentenyl diphosphate <=> di-trans,poly-cis-Undecaprenyl diphosphate + 8 Diphosphate (R06447, EC 2.5.1.31). Catalysed by undecaprenyl diphosphate synthase: yaeS (c0211).
* di-trans,poly-cis-Undecaprenyl diphosphate => di-trans,poly-cis-Undecaprenyl phosphate. di-trans,poly-cis-Undecaprenyl diphosphate + H2O <=> di-trans,poly-cis-Undecaprenyl phosphate + Orthophosphate (R05627, EC 3.6.1.27). Catalysed by undecaprenyl-diphosphatase: bacA (c3807); undecaprenyl-diphosphatase: ybjG (c0926).

Other genes on the map
* mtgA (c3968): Monofunctional biosynthetic peptidoglycan transglycosylase [K03814; EC 2.4.99.28]
* mrcA (c4166): Penicillin-binding protein 1A [K05366; EC 2.4.99.28, 3.4.16.4]
* mrcB (c0183): Penicillin-binding protein 1B [K05365; EC 2.4.99.28, 3.4.16.4]
* pbpC (c3042): Penicillin-binding protein 1C [K05367; EC 2.4.99.28]
* ftsW (c0107): Cell division protein ftsW [K03588; EC 2.4.99.28]
* mrdB (c0725): Rod shape-determining protein rodA [K05837; EC 2.4.99.28]
* mrdA (c0726): Penicillin-binding protein 2 [K05515; EC 3.4.16.4]
* ftsI (c0102): Peptidoglycan synthetase ftsI precursor [K03587; EC 3.4.16.4]
* dacA (c0722): Penicillin-binding protein 5 precursor [K07258; EC 3.4.16.4]
* dacC (c0924): Penicillin-binding protein 6 precursor [K07258; EC 3.4.16.4]
* dacD (c2538): Penicillin-binding protein 6B precursor [K07258; EC 3.4.16.4]
* dacB (c3939): Penicillin-binding protein 4 precursor [K07259; EC 3.4.16.4, 3.4.21.-]

Compounds on the reference map, across all species
UDP-N-acetyl-alpha-D-glucosamine; D-Alanine; trans,trans-Farnesyl diphosphate; UDP-N-acetylmuramoyl-L-alanyl-D-glutamate; D-Alanyl-D-alanine; UDP-N-acetylmuramate; UDP-N-acetylmuramoyl-L-alanine; di-trans,poly-cis-Undecaprenyl diphosphate; UDP-N-acetyl-3-(1-carboxyvinyl)-D-glucosamine; UDPMurNAc(oyl-L-Ala-D-gamma-Glu-L-Lys-D-Ala-D-Ala); MurAc(oyl-L-Ala-D-gamma-Glu-L-Lys-D-Ala-D-Ala)-diphospho-undecaprenol; UDP-N-acetylmuramoyl-L-alanyl-gamma-D-glutamyl-meso-2,6-diaminopimelate; UDP-N-acetylmuramoyl-L-alanyl-D-glutamyl-6-carboxy-L-lysyl-D-alanyl-D-alanine; UDP-N-acetylmuramoyl-L-alanyl-gamma-D-glutamyl-L-lysine; Undecaprenyl-diphospho-N-acetylmuramoyl-(N-acetylglucosamine)-L-alanyl-gamma-D-glutamyl-L-lysyl-D-alanyl-D-alanine; Undecaprenyl-diphospho-N-acetylmuramoyl-(N-acetylglucosamine)-L-alanyl-D-isoglutaminyl-L-lysyl-D-alanyl-D-alanine; Undecaprenyl-diphospho-N-acetylmuramoyl-(N-acetylglucosamine)-L-alanyl-D-isoglutaminyl-L-lysyl-(glycyl)5-D-alanyl-D-alanine; Crosslinked peptidoglycan; Undecaprenyl-diphospho-N-acetylmuramoyl-L-alanyl-D-glutamyl-meso-2,6-diaminopimeloyl-D-alanyl-D-alanine; Undecaprenyl-diphospho-N-acetylmuramoyl-(N-acetylglucosamine)-L-alanyl-D-glutamyl-meso-2,6-diaminopimeloyl-D-alanyl-D-alanine; Undecaprenyl-diphospho-N-acetylmuramoyl-(N-acetylglucosamine)-L-alanyl-D-isoglutaminyl-L-lysyl-(glycyl)-D-alanyl-D-alanine; Undecaprenyl-diphospho-N-acetylmuramoyl-(N-acetylglucosamine)-L-alanyl-D-isoglutaminyl-L-lysyl-(glycyl)3-D-alanyl-D-alanine; Undecaprenyl-diphospho-N-acetylmuramoyl-(N-acetylglucosamine)-L-alanyl-gamma-D-glutamyl-L-lysyl-(L-alanyl-L-alanyl)-D-alanyl-D-alanine; Undecaprenyl-diphospho-N-acetylmuramoyl-(N-acetylglucosamine)-L-alanyl-gamma-D-glutamyl-L-lysyl-(L-alanyl)-D-alanyl-D-alanine; di-trans,poly-cis-Undecaprenyl phosphate; di-trans,poly-cis-Undecaprenol; UDP-N-acetyl-alpha-D-muramoyl-L-alanyl-L-glutamate

Related pathways
* D-Amino acid metabolism; Amino sugar and nucleotide sugar metabolism; Terpenoid backbone biosynthesis
